One subsystem of Path2Models BMID000000141082, a genome-scale metabolic model of Melissococcus plutonius (strain ATCC 35311 / CIP 104052 / LMG 20360 / NCIMB 702443): 29 reactions and 37 genes.
The model assigns no subsystems; reactions are grouped by the KEGG pathway of their KEGG reaction, so a group may be only a fragment of its pathway. Arrows are two-way because the pipeline did not curate directions.

reaction | equation | compartment | EC | gene rule | PMID
D-fructose-1,6-bisphosphate D-glyceraldehyde-3-phosphate-lyase (glycerone-phosphate-forming) | D-fructofuranose 1,6-bisphosphate(4-) <-> D-glyceraldehyde 3-phosphate + glycerone phosphate | intracellular | 4.1.2.13 | MPTP_1206 or MetaCyc_GH20_1206_MONOMER | -
2-deoxy-D-ribose-5-phosphate acetaldehyde-lyase (D-glyceraldehyde-3-phosphate-forming) | D-glyceraldehyde 3-phosphate + acetaldehyde <-> 2-deoxy-D-ribofuranose 5-phosphate(2-) | intracellular | 4.1.2.4 | MPTP_1835 or MetaCyc_GH20_1835_MONOMER | -
R02750 | H(+) + 2-deoxy-D-ribofuranose 5-phosphate(2-) + ADP <-> ATP + Deoxyribose | intracellular | 2.7.1.15 | MPTP_0339 | -
2-deoxy-D-ribose 1-phosphate 1,5-phosphomutase | 2-deoxy-alpha-D-ribose 1-phosphate(2-) <-> 2-deoxy-D-ribofuranose 5-phosphate(2-) | intracellular | 5.4.2.7 | MPTP_1834 or MetaCyc_GH20_1834_MONOMER | -
Sedoheptulose-7-phosphate:D-glyceraldehyde-3-phosphate glycolaldehyde transferase | sedoheptulose 7-phosphate(2-) + D-glyceraldehyde 3-phosphate <-> D-xylulose 5-phosphate(2-) + D-ribose 5-phosphate | intracellular | 2.2.1.1 | MPTP_1084 or MetaCyc_GH20_1084_MONOMER | -
ATP:D-ribose-5-phosphate diphosphotransferase | H(+) + AMP + 5-phosphoribosyl diphosphate <-> ATP + D-ribose 5-phosphate | intracellular | 2.7.6.1 | MPTP_0113 or MPTP_0864 or MetaCyc_GH20_113_MONOMER or MetaCyc_GH20_864_MONOMER | -
D-Ribose 1,5-phosphomutase | alpha-D-ribose 1-phosphate(2-) <-> D-ribose 5-phosphate | intracellular | 5.4.2.2, 5.4.2.7 | MPTP_1834 or MPTP_1238 or MetaCyc_GH20_1834_MONOMER | -
ATP:D-ribose 5-phosphotransferase | H(+) + ADP + D-ribose 5-phosphate <-> ATP + beta-D-ribose | intracellular | 2.7.1.15 | MPTP_0339 | -
D-ribose-5-phosphate aldose-ketose-isomerase | D-ribulose 5-phosphate(2-) <-> D-ribose 5-phosphate | intracellular | 5.3.1.20, 5.3.1.6 | MPTP_0236 or MetaCyc_GH20_236_MONOMER | -
D-Ribulose-5-phosphate 3-epimerase | D-xylulose 5-phosphate(2-) <-> D-ribulose 5-phosphate(2-) | intracellular | 5.1.3.1 | MPTP_0251 or MetaCyc_GH20_251_MONOMER | -
6-phospho-D-gluconate:NADP+ 2-oxidoreductase (decarboxylating) | CO(2) + D-ribulose 5-phosphate(2-) + NADPH <-> 6-phosphonatooxy-D-gluconate + NADP(+) | intracellular | 1.1.1.-, 1.1.1.44 | MPTP_1337 or MetaCyc_GH20_1337_MONOMER | -
6-Phospho-D-glucono-1,5-lactone lactonohydrolase | H2O + 6-O-phosphono-D-glucono-1,5-lactone <-> H(+) + 6-phosphonatooxy-D-gluconate | intracellular | 3.1.1.31 | MPTP_0891 or MetaCyc_GH20_891_MONOMER | -
ATP:D-Gluconate 6-phosphotransferase | H(+) + 6-phosphonatooxy-D-gluconate + ADP <-> ATP + D-gluconate | intracellular | 2.7.1.12 | MPTP_0886 or MetaCyc_GH20_886_MONOMER | -
D-gluconate:NADP+ 2-oxidoreductase | H(+) + 2-dehydro-D-gluconate + NADPH <-> D-gluconate + NADP(+) | intracellular | 1.1.1.215 | - | -
D-Glucono-1,5-lactone lactonohydrolase | H2O + D-glucono-1,5-lactone <-> H(+) + D-gluconate | intracellular | 3.1.1.17 | - | -
D-glucose-6-phosphate:NADP+ 1-oxidoreductase | H(+) + 6-O-phosphono-D-glucono-1,5-lactone + NADPH <-> NADP(+) + beta-D-glucose 6-phosphate(2-) | intracellular | 1.1.1.49 | MPTP_0781 or MetaCyc_GH20_781_MONOMER | -
alpha-D-Glucose 6-phosphate ketol-isomerase | alpha-D-glucose 6-phosphate(2-) <-> beta-D-glucose 6-phosphate(2-) | intracellular | 5.1.3.15, 5.3.1.9 | MPTP_0996 | -
beta-D-Glucose:NADP+ 1-oxoreductase | H(+) + D-glucono-1,5-lactone + NADPH <-> beta-D-glucose + NADP(+) | intracellular | 1.1.1.119, 1.1.1.47 | MPTP_0171 or MetaCyc_GH20_171_MONOMER | -
beta-D-Glucose:NAD+ 1-oxoreductase | H(+) + NADH(2-) + D-glucono-1,5-lactone <-> beta-D-glucose + NAD(+) | intracellular | 1.1.1.118, 1.1.1.47 | MPTP_0171 | -
beta-D-Glucose:oxygen 1-oxidoreductase | beta-D-glucose + dioxygen <-> hydrogen peroxide + D-glucono-1,5-lactone | intracellular | 1.1.3.4, 1.1.3.5 | MPTP_0171 | -
D-Fructose 6-phosphate:D-glyceraldehyde-3-phosphate glycolaldehyde transferase | D-xylulose 5-phosphate(2-) + D-erythrose 4-phosphate(2-) <-> D-glyceraldehyde 3-phosphate + beta-D-fructofuranose 6-phosphate(2-) | intracellular | 2.2.1.1 | MPTP_1084 or MetaCyc_GH20_1084_MONOMER | -
D-Xylulose 5-phosphate D-glyceraldehyde-3-phosphate-lyase (adding phosphate; acetyl-phosphate-forming) | H2O + acetyl phosphate(2-) + D-glyceraldehyde 3-phosphate <-> D-xylulose 5-phosphate(2-) + phosphate | intracellular | 4.1.2.22, 4.1.2.9 | MPTP_1016 or MetaCyc_GH20_1016_MONOMER | -
sedoheptulose-7-phosphate:D-glyceraldehyde-3-phosphate glyceronetransferase | D-erythrose 4-phosphate(2-) + beta-D-fructofuranose 6-phosphate(2-) <-> sedoheptulose 7-phosphate(2-) + D-glyceraldehyde 3-phosphate | intracellular | 2.2.1.2 | MetaCyc_GH20_204_MONOMER | -
2-dehydro-3-deoxy-D-gluconate-6-phosphate D-glyceraldehyde-3-phosphate-lyase | pyruvate + D-glyceraldehyde 3-phosphate <-> 2-dehydro-3-deoxy-6-phosphonato-D-gluconate(3-) | intracellular | 4.1.2.-, 4.1.2.14 | - | -
ATP:2-dehydro-3-deoxy-D-gluconate 6-phosphotransferase | H(+) + 2-dehydro-3-deoxy-6-phosphonato-D-gluconate(3-) + ADP <-> ATP + 2-dehydro-3-deoxy-D-gluconate | intracellular | 2.7.1.45 | MPTP_1701 or MetaCyc_GH20_1701_MONOMER | -
ATP:D-fructose-6-phosphate 1-phosphotransferase | H(+) + D-fructofuranose 1,6-bisphosphate(4-) + ADP <-> ATP + beta-D-fructofuranose 6-phosphate(2-) | intracellular | 2.7.1.11 | MPTP_1341 or MetaCyc_GH20_1341_MONOMER | -
alpha-D-Glucose 6-phosphate ketol-isomerase | beta-D-fructofuranose 6-phosphate(2-) <-> alpha-D-glucose 6-phosphate(2-) | intracellular | 5.3.1.9 | MPTP_0996 or MetaCyc_GH20_996_MONOMER | -
D-Fructose-1,6-bisphosphate 1-phosphohydrolase | H2O + D-fructofuranose 1,6-bisphosphate(4-) <-> beta-D-fructofuranose 6-phosphate(2-) + phosphate | intracellular | 3.1.3.11 | MPTP_1341 | -
ADP:D-fructose-6-phosphate 1-phosphotransferase | H(+) + AMP + D-fructofuranose 1,6-bisphosphate(4-) <-> ADP + beta-D-fructofuranose 6-phosphate(2-) | intracellular | 2.7.1.146 | MPTP_1341 | -

Genes: MPTP_1206, MetaCyc_GH20_1206_MONOMER, MPTP_1341, MetaCyc_GH20_1341_MONOMER, MPTP_0996, MetaCyc_GH20_996_MONOMER, MPTP_0339, MPTP_1834, MetaCyc_GH20_1834_MONOMER, MPTP_1835, MetaCyc_GH20_1835_MONOMER, MPTP_0113, MPTP_0864, MetaCyc_GH20_113_MONOMER, MetaCyc_GH20_864_MONOMER, MPTP_1238, MPTP_1084, MetaCyc_GH20_1084_MONOMER, MPTP_0236, MetaCyc_GH20_236_MONOMER, MPTP_0251, MetaCyc_GH20_251_MONOMER, MPTP_1337, MetaCyc_GH20_1337_MONOMER, MPTP_0891, MetaCyc_GH20_891_MONOMER, MPTP_0781, MetaCyc_GH20_781_MONOMER, MPTP_1701, MetaCyc_GH20_1701_MONOMER, MPTP_0886, MetaCyc_GH20_886_MONOMER, MPTP_0171, MetaCyc_GH20_171_MONOMER, MPTP_1016, MetaCyc_GH20_1016_MONOMER, MetaCyc_GH20_204_MONOMER

Subsystem: Pentose phosphate pathway